CD196 (qBioTurin/EpiCell_CDifficile): Pyruvate metabolism
Organism: Clostridioides difficile CD196
17 reactions and 24 genes.

- NAD+ + H2O + Aminoacetaldehyde <-> 2 H+ + NADH + Glycine in the cytosol. aldehyde dehydrogenase (aminoacetaldehyde, nad[c]), encoded by 645462.11.peg.2199.
- NAD+ + CoA + acetaldehyde <-> H+ + NADH + Acetyl-CoA in the cytosol. acetaldehyde dehydrogenase (acetylating) (EC 1.2.1.10), encoded by 645462.11.peg.2918 or 645462.11.peg.368.
- Acetyl-CoA + Carboxybiotin-carboxyl-carrier protein -> Holocarboxylase (biotin covalent bound to Lys residue of apoC) + Malonyl-CoA in the cytosol. Acetyl-CoA:carbon-dioxide ligase (ADP-forming), encoded by 645462.11.peg.1921 and 645462.11.peg.1920.
- Acetyl-CoA + CO2 + Reduced ferredoxin <-> H+ + CoA + pyruvate + Oxidized ferredoxin in the cytosol. Pyruvate-flavodoxin oxidoreductase (EC 1.2.7.-), encoded by 645462.11.peg.2678.
- NAD+ + (R)-lactate <-> H+ + NADH + pyruvate in the cytosol. D-lactate dehydrogenase (EC 1.1.1.28), encoded by 645462.11.peg.394.
- 2 Ferricytochrome c + (S)-lactate <-> 2 H+ + pyruvate + 2 Ferrocytochrome C in the cytosol. L-Lactate dehydrogenase, reversible, encoded by 645462.11.peg.2155.
- CoA + pyruvate -> Acetyl-CoA + Formate in the cytosol. pyruvate formate lyase (EC 2.3.1.54), encoded by (645462.11.peg.3297 or 645462.11.peg.750 or 645462.11.peg.169 or 645462.11.peg.1020) or (645462.11.peg.3298 or 645462.11.peg.749 or 645462.11.peg.1021 or 645462.11.peg.171).
- Acetyl-CoA + phosphate <-> CoA + Acetyl phosphate in the cytosol. phosphotransacetylase (EC 2.3.1.8), no gene assigned.
- ATP + acetate <-> ADP + Acetyl phosphate in the cytosol. acetate kinase (EC 2.7.2.1, 2.7.2.15), encoded by 645462.11.peg.1084.
- H+ + NADH + D-Glyceraldehyde <-> NAD+ + Glycerol in the cytosol. alcohol dehydrogenase (glycerol) (EC 1.1.1.21, 1.1.1.72), encoded by 645462.11.peg.2918 or 645462.11.peg.368 or 645462.11.peg.3065 or 645462.11.peg.2960 or 645462.11.peg.2851 or 645462.11.peg.1888.
- Ubiquinone-8 + (S)-lactate -> pyruvate + Ubiquinol-8 in the cytosol. L-Lactate dehydrogenase (ubiquinone) (EC 1.1.2.3), encoded by 645462.11.peg.2155.
- Menaquinone 8 + (S)-lactate -> pyruvate + Menaquinol 8 in the cytosol. L-Lactate dehydrogenase (menaquinone) (EC 1.1.2.3), encoded by 645462.11.peg.2155.
- Dihydroxyacetone phosphate -> phosphate + methylglyoxal in the cytosol. methylglyoxal synthase (EC 4.2.3.3), encoded by 645462.11.peg.1061.
- Reduced glutathione + methylglyoxal -> (R)-S-lactoylglutathionate(1-) in the cytosol. lactoylglutathione lyase (EC 4.4.1.5), encoded by 645462.11.peg.1041.
- H2O + (R)-S-lactoylglutathionate(1-) -> H+ + (R)-lactate + Reduced glutathione in the cytosol. hydroxyacylglutathione hydrolase (EC 3.1.2.6), encoded by 645462.11.peg.2741.
- 2 Ferricytochrome c + (R)-lactate -> 2 H+ + pyruvate + 2 Ferrocytochrome C in the cytosol. D-Lactate dehydrogenase irreversible, encoded by 645462.11.peg.394.
- Ubiquinone-8 + (R)-lactate -> pyruvate + Ubiquinol-8 in the cytosol. D-lactate dehydrogenase, encoded by 645462.11.peg.394.